One subsystem of Mannheimia succiniciproducens MBEL55E SEED model (ModelSEED/ProjectNotebooks), a genome-scale metabolic model of [Mannheimia] succiniciproducens MBEL55E: 4 reactions and 3 genes.

1. ATP:4-amino-5-hydroxymethyl-2-methylpyrimidine 5-phosphotransferase, EC 2.7.1.49
   ATP + Toxopyrimidine <-> ADP + 4-Amino-5-phosphomethyl-2-methylpyrimidine  (cytosol)
   Genes: peg.637

2. ATP:4-amino-2-methyl-5-phosphomethylpyrimidine phosphotransferase, EC 2.7.4.7
   ATP + 4-Amino-5-phosphomethyl-2-methylpyrimidine <-> ADP + 4-Amino-2-methyl-5-diphosphomethylpyrimidine  (cytosol)
   Genes: peg.637

3. 2-Methyl-4-amino-5-hydroxymethylpyrimidine-diphosphate:4-methyl-5-, EC 2.5.1.3
   H+ + 4-Methyl-5--2-phosphoethyl-thiazole + 4-Amino-2-methyl-5-diphosphomethylpyrimidine <-> PPi + Thiamine phosphate  (cytosol)
   Genes: peg.636

4. ATP:thiamin-phosphate phosphotransferase, EC 2.7.4.16
   ATP + Thiamine phosphate <-> ADP + TPP  (cytosol)
   Genes: peg.914

Subsystem: Thiamin biosynthesis